m9-EX_glcn_e:10.0-EX_tyr__L_e:15.0Context_Model (extrevaro/e-merlin): Murein Recycling
Organism: Escherichia coli str. K-12 substr. MG1655
5 reactions and 9 genes.
The model file names no subsystems; reactions are grouped by the subsystem or pathway that their identifiers have in BiGG, VMH, KEGG or MetaCyc, so a group may be only a fragment of its pathway.

1. N-Acetyl-D-glucosamine(anhydrous)N-Acetylmuramyl-tripeptide amidase (periplasm) (AGM3PApp)
   N-Acetyl-D-glucosamine(anhydrous)N-Acetylmuramyl-tripeptide + H2O -> L-alanine-D-glutamate-meso-2,6-diaminoheptanedioate + N-Acetyl-D-glucosamine(anhydrous)N-Acetylmuramic acid  (periplasm)
   Genes: amiA [b2435] or amiC [b2817] or amiB [b4169]

2. N-Acetyl-D-glucosamine(anhydrous)N-Acetylmuramyl-tetrapeptide amidase (periplasm) (AGM4PApp)
   N-Acetyl-D-glucosamine(anhydrous)N-Acetylmuramyl-tetrapeptide + H2O -> L-alanine-D-glutamate-meso-2,6-diaminoheptanedioate-D-alanine + N-Acetyl-D-glucosamine(anhydrous)N-Acetylmuramic acid  (periplasm)
   Genes: amiA [b2435] or amiC [b2817] or amiB [b4169]

3. Tetrapeptide (LalaDgluMdapDala) transport via ABC system (periplasm) (4PEPTabcpp)
   ATP C10H12N5O13P3 [cytosol] + H2O [cytosol] + L-alanine-D-glutamate-meso-2,6-diaminoheptanedioate-D-alanine [periplasm] -> L-alanine-D-glutamate-meso-2,6-diaminoheptanedioate-D-alanine [cytosol] + ADP C10H12N5O10P2 [cytosol] + H+ [cytosol] + Phosphate [cytosol]
   Genes: oppA [b1243] and oppB [b1244] and oppC [b1245] and oppD [b1246] and oppF [b1247]

4. L-alanyl-gamma-L-glutamate peptidase (LALGP), EC 3.4.13.18
   L-alanine-L-glutamate + H2O -> L-Alanine + L-Glutamate  (cytosol)
   Genes: pepD [b0237]

5. Murein L,D-endopeptidase (murein3px3p) (periplasm) (MLDEP1pp)
   H2O + Two disacharide linked murein units, tripeptide crosslinked tripeptide (A2pm->A2pm) (middle of chain) -> Two linked disacharide tripeptide murein units (uncrosslinked, middle of chain)  (periplasm)